Amino sugar and nucleotide sugar metabolism in Anaeromyxobacter sp. (strain K)
Subsystem of Path2Models BMID000000141492, a genome-scale metabolic model of Anaeromyxobacter sp. (strain K). It holds 37 reactions and 58 genes.
The model assigns no subsystems; reactions are grouped by the KEGG pathway of their KEGG reaction, so a group may be only a fragment of its pathway. Arrows are two-way because the pipeline did not curate directions.

- H(+) + GDP-4-dehydro-6-deoxy-alpha-D-mannose(2-) + NADPH <-> GDP-beta-L-fucose(2-) + NADP(+) in the intracellular. GDP-L-fucose:NADP+ 4-oxidoreductase (3,5-epimerizing) (EC 1.1.1.271), encoded by AnaeK_4423.
- H(+) + UDP-N-acetyl-3-O-(1-carboxylatovinyl)-alpha-D-glucosamine + NADPH <-> NADP(+) + UDP-N-acetyl-alpha-D-muramate in the intracellular. UDP-N-acetylmuramate:NADP+ oxidoreductase (EC 1.1.1.158), encoded by AnaeK_3829 or MetaCyc_GHB0_3885_MONOMER.
- H(+) + NADH(2-) + UDP-N-acetyl-3-O-(1-carboxylatovinyl)-alpha-D-glucosamine <-> UDP-N-acetyl-alpha-D-muramate + NAD(+) in the intracellular. UDP-N-acetylmuramate:NADP+ oxidoreductase (EC 1.1.1.158), encoded by AnaeK_3829.
- H2O + UDP-D-glucose(2-) + 2 NAD(+) <-> 3 H(+) + 2 NADH(2-) + UDP-alpha-D-glucuronate(3-) in the intracellular. UDP-glucose:NAD+ 6-oxidoreductase (EC 1.1.1.22), encoded by AnaeK_1116 or AnaeK_4441 or MetaCyc_GHB0_1125_MONOMER or MetaCyc_GHB0_1401_MONOMER or MetaCyc_GHB0_4488_MONOMER or MetaCyc_GHB0_4500_MONOMER.
- H2O + UDP-N-acetyl-alpha-D-glucosamine(2-) + 2 NAD(+) <-> 3 H(+) + 2 NADH(2-) + UDP-N-2-acetamido-2-deoxy-alpha-D-glucuronate in the intracellular. UDP-N-acetyl-D-glucosamine:NAD+ 6-oxidoreductase (EC 1.1.1.136), encoded by AnaeK_1384 or AnaeK_4429.
- NAD(+) + UDP-alpha-D-glucuronate(3-) <-> NADH(2-) + CO(2) + UDP-beta-L-threo-pentopyranos-4-ulose(2-) in the intracellular. R07658 (EC 1.1.1.305), no gene assigned.
- UDP-4-amino-4-deoxy-beta-L-arabinose + 2-oxoglutarate <-> UDP-beta-L-threo-pentopyranos-4-ulose(2-) + L-glutamate in the intracellular. R07659 (EC 2.6.1.87), encoded by MetaCyc_GHB0_3200_MONOMER.
- L-glutamine zwitterion + beta-D-fructofuranose 6-phosphate(2-) <-> 2-ammonio-2-deoxy-D-glucopyranose 6-phosphate(1-) + L-glutamate in the intracellular. L-glutamine:D-fructose-6-phosphate isomerase (deaminating) (EC 2.6.1.16), encoded by AnaeK_4069 or AnaeK_4145 or MetaCyc_GHB0_4128_MONOMER.
- alpha-D-glucosamine 1-phosphate(1-) <-> 2-ammonio-2-deoxy-D-glucopyranose 6-phosphate(1-) in the intracellular. D-Glucosamine 1-phosphate 1,6-phosphomutase (EC 5.4.2.10, 5.4.2.2), encoded by AnaeK_2368 or MetaCyc_GHB0_2399_MONOMER.
- H2O + 2-ammonio-2-deoxy-D-glucopyranose 6-phosphate(1-) <-> NH4(+) + beta-D-fructofuranose 6-phosphate(2-) in the intracellular. D-glucosamine-6-phosphate aminohydrolase (ketol isomerizing) (EC 3.5.99.6), encoded by AnaeK_4145 or AnaeK_4069.
- beta-D-fructofuranose 6-phosphate(2-) <-> alpha-D-glucose 6-phosphate(2-) in the intracellular. alpha-D-Glucose 6-phosphate ketol-isomerase (EC 5.3.1.9), encoded by AnaeK_3178 or MetaCyc_GHB0_3221_MONOMER.
- alpha-D-glucose 6-phosphate(2-) <-> alpha-D-glucose 1-phosphate(2-) in the intracellular. alpha-D-Glucose 1-phosphate 1,6-phosphomutase (EC 5.4.2.10, 5.4.2.2, 5.4.2.5, 5.4.2.6, 5.4.2.8), encoded by AnaeK_0167 or AnaeK_1849 or MetaCyc_GHB0_1868_MONOMER.
- H(+) + diphosphate(3-) + UDP-D-glucose(2-) <-> H(+) + UTP (3-) + alpha-D-glucose 1-phosphate(2-) in the intracellular. UTP:alpha-D-glucose-1-phosphate uridylyltransferase (EC 2.7.7.9), encoded by AnaeK_3553 or MetaCyc_GHB0_3604_MONOMER.
- alpha-D-galactose 1-phosphate(2-) + UDP-D-glucose(2-) <-> alpha-D-glucose 1-phosphate(2-) + UDP-alpha-D-galactose in the intracellular. UDP-glucose:alpha-D-galactose-1-phosphate uridylyltransferase (EC 2.7.7.12), encoded by AnaeK_0141 or MetaCyc_GHB0_143_MONOMER.
- H(+) + ATP + alpha-D-glucose 1-phosphate(2-) <-> diphosphate(3-) + ADP-D-glucose in the intracellular. ATP:alpha-D-glucose-1-phosphate adenylyltransferase (EC 2.7.7.27), encoded by AnaeK_0107 or MetaCyc_GHB0_109_MONOMER.
- H(+) + GTP + alpha-D-mannose 1-phosphate(2-) <-> diphosphate(3-) + GDP-alpha-D-mannose in the intracellular. GTP:alpha-D-mannose-1-phosphate guanylyltransferase (EC 2.7.7.13), encoded by AnaeK_0166 or AnaeK_3750.
- H2O + GDP-4-dehydro-6-deoxy-alpha-D-mannose(2-) <-> GDP-alpha-D-mannose in the intracellular. GDP-mannose 4,6-hydro-lyase (GDP-4-dehydro-6-deoxy-D-mannose-forming) (EC 4.2.1.47), encoded by AnaeK_4424 or MetaCyc_GHB0_4483_MONOMER.
- H(+) + GDP-alpha-D-mannose + phosphate <-> H(+) + GDP(2-) + alpha-D-mannose 1-phosphate(2-) in the intracellular. GDP:D-mannose-1-phosphate guanylyltransferase (EC 2.7.7.22), encoded by AnaeK_0166 or AnaeK_3750 or MetaCyc_GHB0_168_MONOMER.
- alpha-D-mannose 1-phosphate(2-) <-> D-mannopyranose 6-phosphate(2-) in the intracellular. D-mannose 6-phosphate 1,6-phosphomutase (EC 5.4.2.8), encoded by AnaeK_0167 or MetaCyc_GHB0_169_MONOMER.
- 2 H(+) + D-mannopyranose 6-phosphate(2-) + Protein histidine <-> D-mannopyranose + Protein N(pi)-phospho-L-histidine in the intracellular. Protein-N(pai)-phosphohistidine:sugar N(pai)-phosphotransferase (EC 2.7.1.69), encoded by AnaeK_0155 or AnaeK_0156 or AnaeK_0157 or AnaeK_0158.
- H(+) + D-mannopyranose 6-phosphate(2-) + ADP <-> D-mannopyranose + ATP in the intracellular. ATP:D-mannose 6-phosphotransferase (EC 2.7.1.1, 2.7.1.7), encoded by AnaeK_0155 or AnaeK_0156 or AnaeK_0157 or AnaeK_0158.
- H(+) + diphosphate(3-) + UDP-N-acetyl-alpha-D-glucosamine(2-) <-> H(+) + UTP (3-) + N-acetyl-alpha-D-glucosamine 1-phosphate(2-) in the intracellular. UTP:N-acetyl-alpha-D-glucosamine-1-phosphate uridylyltransferase (EC 2.7.7.23), encoded by AnaeK_4068 or MetaCyc_GHB0_4127_MONOMER.
- H(+) + CoA + N-acetyl-alpha-D-glucosamine 1-phosphate(2-) <-> acetyl-CoA(4-) + alpha-D-glucosamine 1-phosphate(1-) in the intracellular. Acetyl-CoA:D-glucosamine-1-phosphate N-acetyltransferase (EC 2.3.1.157), encoded by AnaeK_4068 or MetaCyc_GHB0_4127_MONOMER.
- H(+) + diphosphate(3-) + UDP-alpha-D-galactose <-> H(+) + UTP (3-) + alpha-D-galactose 1-phosphate(2-) in the intracellular. UTP:alpha-D-galactose-1-phosphate uridylyltransferase (EC 2.7.7.10), encoded by AnaeK_0141.
- UDP-D-glucose(2-) <-> UDP-alpha-D-galactose in the intracellular. UDP-glucose 4-epimerase (EC 5.1.3.2), encoded by AnaeK_0451 or AnaeK_1119 or AnaeK_1925 or AnaeK_4414.
- H(+) + alpha-D-glucose 6-phosphate(2-) + ADP <-> ATP + alpha-D-glucose in the intracellular. ATP:alpha-D-glucose 6-phosphotransferase (EC 2.7.1.1, 2.7.1.2), encoded by AnaeK_0168.
- an oligophosphate + alpha-D-glucose <-> an oligophosphate + alpha-D-glucose 6-phosphate(2-) in the intracellular. Polyphosphate:D-glucose 6-phosphotransferase (EC 2.7.1.63), encoded by AnaeK_0168.
- H(+) + ADP + beta-D-fructofuranose 6-phosphate(2-) <-> beta-D-fructofuranose + ATP in the intracellular. ATP:D-fructose 6-phosphotransferase (EC 2.7.1.1, 2.7.1.4), encoded by AnaeK_2556.
- UDP-alpha-D-galacturonate <-> UDP-alpha-D-glucuronate(3-) in the intracellular. UDP-glucuronate 4-epimerase (EC 5.1.3.6), encoded by AnaeK_0232.
- H2O + UDP-N-acetyl-alpha-D-glucosamine(2-) <-> H(+) + UDP + N-acetyl-alpha-D-mannosamine in the intracellular. UDP-N-acetyl-D-glucosamine 2-epimerase (EC 3.2.1.-, 3.2.1.183, 5.1.3.14), encoded by AnaeK_4307 or AnaeK_4437.
- UDP-N-acetyl-alpha-D-glucosamine(2-) <-> UDP-N-acetyl-alpha-D-mannosamine in the intracellular. UDP-N-acetyl-D-glucosamine 2-epimerase (EC 5.1.3.14), encoded by AnaeK_4307 or AnaeK_4437 or MetaCyc_GHB0_4366_MONOMER or MetaCyc_GHB0_4496_MONOMER.
- UDP-N-acetyl-alpha-D-glucosamine(2-) <-> UDP-N-acetyl-alpha-D-galactosamine in the intracellular. UDP-N-acetyl-D-glucosamine 4-epimerase (EC 5.1.3.2, 5.1.3.7), encoded by AnaeK_4420.
- UDP-N-acetyl-alpha-D-glucosamine(2-) + phosphoenolpyruvate <-> UDP-N-acetyl-3-O-(1-carboxylatovinyl)-alpha-D-glucosamine + phosphate in the intracellular. Phosphoenolpyruvate:UDP-N-acetyl-D-glucosamine 1-carboxyvinyl-transferase (EC 2.5.1.7), encoded by AnaeK_0392 or MetaCyc_GHB0_395_MONOMER.
- (R)-lactate + N-acetyl-D-glucosamine 6-phosphate <-> N-acetyl-beta-muramate 6-phosphate + H2O in the intracellular. N-acetylmuramate 6-phosphate hydro-lyase (N-acetyl-D-glucosamine 6-phosphate forming) (EC 4.2.1.126), encoded by AnaeK_2612 or MetaCyc_GHB0_2644_MONOMER.
- CDP-3,6-dideoxy-D-mannose(2-) <-> CDP-3,6-dideoxy-D-glucose(2-) in the intracellular. CDP-3,6-dideoxy-D-glucose 2-epimerase (EC 5.1.3.10), encoded by AnaeK_1120.
- N,N'-diacetylchitobiose + H2O <-> 2 N-acetyl-D-glucosamine in the intracellular. chitobiose N-acetylglucosaminohydrolase (EC 3.2.1.52), encoded by AnaeK_4399.
- H(+) + UDP-4-deoxy-4-formamido-beta-L-arabinose + (6S)-5,6,7,8-tetrahydrofolate <-> UDP-4-amino-4-deoxy-beta-L-arabinose + 10-formyltetrahydrofolate(2-) in the intracellular. R07660 (EC 2.1.2.13), no gene assigned.

Genes: AnaeK_3178, MetaCyc_GHB0_3221_MONOMER, AnaeK_0167, AnaeK_1849, MetaCyc_GHB0_1868_MONOMER, AnaeK_0168, AnaeK_3553, MetaCyc_GHB0_3604_MONOMER, AnaeK_1116, AnaeK_4441, MetaCyc_GHB0_1125_MONOMER, MetaCyc_GHB0_1401_MONOMER, MetaCyc_GHB0_4488_MONOMER, MetaCyc_GHB0_4500_MONOMER, AnaeK_0155, AnaeK_0156, AnaeK_0157, AnaeK_0158, AnaeK_2556, MetaCyc_GHB0_169_MONOMER, AnaeK_4423, AnaeK_4424, MetaCyc_GHB0_4483_MONOMER, AnaeK_0166, AnaeK_3750, AnaeK_0451, AnaeK_1119, AnaeK_1925, AnaeK_4414, AnaeK_0141, MetaCyc_GHB0_143_MONOMER, AnaeK_4069, AnaeK_4145, MetaCyc_GHB0_4128_MONOMER, AnaeK_0232, AnaeK_0107, MetaCyc_GHB0_109_MONOMER, AnaeK_4068, MetaCyc_GHB0_4127_MONOMER, AnaeK_4307, AnaeK_4437, AnaeK_2368, MetaCyc_GHB0_2399_MONOMER, MetaCyc_GHB0_4366_MONOMER, MetaCyc_GHB0_4496_MONOMER, AnaeK_4420, AnaeK_0392, MetaCyc_GHB0_395_MONOMER, AnaeK_3829, MetaCyc_GHB0_3885_MONOMER, AnaeK_2612, MetaCyc_GHB0_2644_MONOMER, AnaeK_1384, AnaeK_4429, AnaeK_1120, AnaeK_4399, MetaCyc_GHB0_168_MONOMER, MetaCyc_GHB0_3200_MONOMER